Pathway: Nucleotide metabolism - Pradoshia sp. D12
KEGG pathway prd01232
Organism: Pradoshia sp. D12 (Prokaryotes > Bacteria > Bacilli > Pradoshia)
Projected from a reference pathway through KEGG orthologs, so not all of it need apply to this organism.
Class: Pathway map

Deoxyribonucleotide biosynthesis, ADP/GDP/CDP/UDP => dATP/dGTP/dCTP/dUTP (module M00053, complete in this genome)
1) ADP => dADP. dADP + Thioredoxin disulfide + H2O <=> Thioredoxin + ADP (R02017, EC 1.17.4.1). Catalysed by ribonucleoside-diphosphate reductase alpha chain: F7984_09995, F7984_13390; ribonucleoside-diphosphate reductase beta chain: F7984_07360, F7984_09990, F7984_10240.
2) dADP <=> dATP. ATP + dADP <=> ADP + dATP (R01137, EC 2.7.4.6). Catalysed by nucleoside-diphosphate kinase: F7984_11495.
3) New starting compound: GDP => dGDP. dGDP + Thioredoxin disulfide + H2O <=> GDP + Thioredoxin (R02019, EC 1.17.4.1). Catalysed by ribonucleoside-diphosphate reductase alpha chain: F7984_09995, F7984_13390; ribonucleoside-diphosphate reductase beta chain: F7984_07360, F7984_09990, F7984_10240.
4) dGDP <=> dGTP. ATP + dGDP <=> ADP + dGTP (R01857, EC 2.7.4.6). Catalysed by nucleoside-diphosphate kinase: F7984_11495.
5) New starting compound: CDP => dCDP. dCDP + Thioredoxin disulfide + H2O <=> Thioredoxin + CDP (R02024, EC 1.17.4.1). Catalysed by ribonucleoside-diphosphate reductase alpha chain: F7984_09995, F7984_13390; ribonucleoside-diphosphate reductase beta chain: F7984_07360, F7984_09990, F7984_10240.
6) dCDP <=> dCTP. ATP + dCDP <=> ADP + dCTP (R02326, EC 2.7.4.6). Catalysed by nucleoside-diphosphate kinase: F7984_11495.
7) New starting compound: UDP <=> dUDP. dUDP + Thioredoxin disulfide + H2O <=> Thioredoxin + UDP (R02018, EC 1.17.4.1). Catalysed by ribonucleoside-diphosphate reductase alpha chain: F7984_09995, F7984_13390; ribonucleoside-diphosphate reductase beta chain: F7984_07360, F7984_09990, F7984_10240.
8) dUDP <=> dUTP. ATP + dUDP <=> ADP + dUTP (R02331, EC 2.7.4.6). Catalysed by nucleoside-diphosphate kinase: F7984_11495.

Pyrimidine deoxyribonucleotide biosynthesis, UDP => dTTP (module M00938, complete in this genome)
1) UDP <=> dUDP. Reaction R02018 (F7984_09995, F7984_13390, F7984_07360, F7984_09990, F7984_10240), as in step 7 of module M00053.
2) dUDP <=> dUTP. Reaction R02331 (F7984_11495), as in step 8 of module M00053.
3) dUTP => dUMP. dUTP + H2O <=> dUMP + Diphosphate (R02100, EC 3.6.1.23). Catalysed by dUTP diphosphatase: F7984_10260.
4) dUMP => dTMP. dUMP + 5,10-Methylenetetrahydrofolate <=> Dihydrofolate + dTMP (R02101, EC 2.1.1.45). Catalysed by thymidylate synthase: F7984_11065.
5) dTMP => dTDP. ATP + dTMP <=> ADP + dTDP (R02094, EC 2.7.4.9). Catalysed by dTMP kinase: F7984_00165.
6) dTDP <=> dTTP. ATP + dTDP <=> ADP + dTTP (R02093, EC 2.7.4.6). Catalysed by nucleoside-diphosphate kinase: F7984_11495.

Guanine ribonucleotide biosynthesis, IMP => GDP,GTP (module M00050, complete in this genome)
1) IMP => Xanthosine 5'-phosphate. IMP + NAD+ + H2O <=> Xanthosine 5'-phosphate + NADH + H+ (R01130, EC 1.1.1.205). Catalysed by IMP dehydrogenase: guaB (F7984_00070).
2) Xanthosine 5'-phosphate => GMP. ATP + Xanthosine 5'-phosphate + Ammonia <=> AMP + Diphosphate + GMP (R01230, EC 6.3.5.2). Catalysed by GMP synthase (glutamine-hydrolysing): guaA (F7984_01760). Alternatively: ATP + Xanthosine 5'-phosphate + L-Glutamine + H2O <=> AMP + Diphosphate + GMP + L-Glutamate (R01231, EC 6.3.5.2). Catalysed by GMP synthase (glutamine-hydrolysing): guaA.
3) GMP <=> GDP. ATP + GMP <=> ADP + GDP (R00332, EC 2.7.4.8). Catalysed by guanylate kinase: F7984_06535.
4) GDP <=> GTP. ATP + GDP <=> ADP + GTP (R00330, EC 2.7.4.6). Catalysed by nucleoside-diphosphate kinase: F7984_11495.

Pyrimidine ribonucleotide biosynthesis, UMP => UDP/UTP,CDP/CTP (module M00052, complete in this genome)
1) UMP <=> UDP. ATP + UMP <=> ADP + UDP (R00158, EC 2.7.4.22). Catalysed by uridylate kinase: F7984_06980.
2) UDP <=> UTP. ATP + UDP <=> ADP + UTP (R00156, EC 2.7.4.6). Catalysed by nucleoside-diphosphate kinase: F7984_11495.
3) UTP => CTP. ATP + UTP + Ammonia <=> ADP + Orthophosphate + CTP (R00571, EC 6.3.4.2). Catalysed by CTP synthase: F7984_18160. Alternatively: ATP + UTP + L-Glutamine + H2O <=> ADP + Orthophosphate + CTP + L-Glutamate (R00573, EC 6.3.4.2). Catalysed by CTP synthase: F7984_18160.
4) CTP <=> CDP. ATP + CDP <=> ADP + CTP (R00570, EC 2.7.4.6). Catalysed by nucleoside-diphosphate kinase: F7984_11495.

Adenine ribonucleotide biosynthesis, IMP => ADP,ATP (module M00049, complete in this genome)
1) IMP => N6-(1,2-Dicarboxyethyl)-AMP. GTP + IMP + L-Aspartate <=> GDP + Orthophosphate + N6-(1,2-Dicarboxyethyl)-AMP (R01135, EC 6.3.4.4). Catalysed by adenylosuccinate synthase: F7984_18755.
2) N6-(1,2-Dicarboxyethyl)-AMP => AMP. N6-(1,2-Dicarboxyethyl)-AMP <=> Fumarate + AMP (R01083, EC 4.3.2.2). Catalysed by adenylosuccinate lyase: purB (F7984_01850).
3) AMP <=> ADP. ATP + AMP <=> 2 ADP (R00127, EC 2.7.4.3). Catalysed by adenylate kinase: F7984_00755.
4) ADP <=> ATP. ATP + NDP <=> ADP + Nucleoside triphosphate (R00331, EC 2.7.4.6). Catalysed by nucleoside-diphosphate kinase: F7984_11495.

Adenine ribonucleotide degradation, AMP => Urate (module M00958, partly present)
1) AMP => IMP. Reaction R00181. No gene is listed for this step.
2) IMP => Inosine. IMP + H2O <=> Inosine + Orthophosphate (R01126, EC 3.1.3.5). Catalysed by 2',3'-cyclic-nucleotide 2'-phosphodiesterase / 3'-nucleotidase / 5'-nucleotidase: F7984_18625.
3) From the substrate of step 1: AMP => Adenosine. AMP + H2O <=> Adenosine + Orthophosphate (R00183, EC 3.1.3.5). Catalysed by 2',3'-cyclic-nucleotide 2'-phosphodiesterase / 3'-nucleotidase / 5'-nucleotidase: F7984_18625.
4) Adenosine => Inosine. Adenosine + H2O <=> Inosine + Ammonia (R01560, EC 3.5.4.4). Catalysed by purine-nucleoside/S-methyl-5'-thioadenosine phosphorylase / adenosine deaminase: pgeF (F7984_06410).
5) Inosine <=> Hypoxanthine. Inosine + Orthophosphate <=> Hypoxanthine + alpha-D-Ribose 1-phosphate (R01863, EC 2.4.2.1). Catalysed by purine-nucleoside phosphorylase: F7984_11850; purine-nucleoside phosphorylase: deoD (F7984_10850); purine-nucleoside/S-methyl-5'-thioadenosine phosphorylase / adenosine deaminase: pgeF.
6) Hypoxanthine => Xanthine. Reaction R01768 or R01769. No gene is listed for this step.
7) Xanthine => Urate. Reaction R02103 or R02107. No gene is listed for this step.

Guanine ribonucleotide degradation, GMP => Urate (module M00959, partly present)
1) GMP => Guanosine. GMP + H2O <=> Guanosine + Orthophosphate (R01227, EC 3.1.3.5). Catalysed by 2',3'-cyclic-nucleotide 2'-phosphodiesterase / 3'-nucleotidase / 5'-nucleotidase: F7984_18625.
2) Guanosine <=> Guanine. Guanosine + Orthophosphate <=> Guanine + alpha-D-Ribose 1-phosphate (R02147, EC 2.4.2.1). Catalysed by purine-nucleoside phosphorylase: F7984_11850; purine-nucleoside phosphorylase: deoD; purine-nucleoside/S-methyl-5'-thioadenosine phosphorylase / adenosine deaminase: pgeF.
3) Guanine => Xanthine. Guanine + H2O <=> Xanthine + Ammonia (R01676, EC 3.5.4.3). Catalysed by guanine deaminase: F7984_02630.
4) Xanthine => Urate. Reaction R02103 or R02107. No gene is listed for this step.

Further reactions
- Adenine <=> AMP. AMP + Diphosphate <=> Adenine + 5-Phospho-alpha-D-ribose 1-diphosphate (R00190, EC 2.4.2.7). Catalysed by adenine phosphoribosyltransferase: F7984_14225.
- Adenine => Hypoxanthine. Adenine + H2O <=> Hypoxanthine + Ammonia (R01244, EC 3.5.4.2). Catalysed by adenine deaminase: F7984_01900, ade (F7984_02130).
- Hypoxanthine => IMP. IMP + Diphosphate <=> Hypoxanthine + 5-Phospho-alpha-D-ribose 1-diphosphate (R01132, EC 2.4.2.8). Catalysed by hypoxanthine phosphoribosyltransferase: hpt (F7984_00365).
- Deoxyguanosine => dGMP. ATP + Deoxyguanosine <=> ADP + dGMP (R01967, EC 2.7.1.113). Catalysed by deoxyguanosine kinase: F7984_00090.
- dGMP => Deoxyguanosine. dGMP + H2O <=> Deoxyguanosine + Orthophosphate (R01968, EC 3.1.3.5). Catalysed by 2',3'-cyclic-nucleotide 2'-phosphodiesterase / 3'-nucleotidase / 5'-nucleotidase: F7984_18625.
- Deoxyguanosine <=> Guanine. Deoxyguanosine + Orthophosphate <=> Guanine + 2-Deoxy-D-ribose 1-phosphate (R01969, EC 2.4.2.1). Catalysed by purine-nucleoside phosphorylase: F7984_11850; purine-nucleoside phosphorylase: deoD.
- Guanine => GMP. GMP + Diphosphate <=> Guanine + 5-Phospho-alpha-D-ribose 1-diphosphate (R01229, EC 2.4.2.22, 2.4.2.8). Catalysed by hypoxanthine phosphoribosyltransferase: hpt; xanthine phosphoribosyltransferase: F7984_11215.
- dGMP <=> dGDP. ATP + dGMP <=> ADP + dGDP (R02090, EC 2.7.4.8). Catalysed by guanylate kinase: F7984_06535.
- Cytosine => Uracil. Cytosine + H2O <=> Uracil + Ammonia (R00974, EC 3.5.4.1). Catalysed by cytosine/creatinine deaminase: codA (F7984_03235).
- Uracil => UMP. UMP + Diphosphate <=> Uracil + 5-Phospho-alpha-D-ribose 1-diphosphate (R00966, EC 2.4.2.9). Catalysed by uracil phosphoribosyltransferase: F7984_18055; pyrimidine operon attenuation protein / uracil phosphoribosyltransferase: pyrR (F7984_06455).
- UMP => Uridine. UMP + H2O <=> Uridine + Orthophosphate (R00963, EC 3.1.3.5). Catalysed by 2',3'-cyclic-nucleotide 2'-phosphodiesterase / 3'-nucleotidase / 5'-nucleotidase: F7984_18625.
- Uridine => UMP. ATP + Uridine <=> ADP + UMP (R00964, EC 2.7.1.48). Catalysed by uridine kinase: F7984_13435, F7984_14085.
- Uridine => UMP. GTP + Uridine <=> GDP + UMP (R00968, EC 2.7.1.48). Catalysed by uridine kinase: F7984_13435, F7984_14085.
- Uridine <=> Uracil. Uridine + Orthophosphate <=> Uracil + alpha-D-Ribose 1-phosphate (R01876, EC 2.4.2.2). Catalysed by pyrimidine-nucleoside phosphorylase: F7984_18500.
- CMP => Cytidine. CMP + H2O <=> Cytidine + Orthophosphate (R00511, EC 3.1.3.5). Catalysed by 2',3'-cyclic-nucleotide 2'-phosphodiesterase / 3'-nucleotidase / 5'-nucleotidase: F7984_18625.
- Cytidine => CMP. ATP + Cytidine <=> ADP + CMP (R00513, EC 2.7.1.48). Catalysed by uridine kinase: F7984_13435, F7984_14085.
- CMP <=> CDP. ATP + CMP <=> ADP + CDP (R00512, EC 2.7.4.25). Catalysed by CMP/dCMP kinase: F7984_11570.
- Cytidine => CMP. GTP + Cytidine <=> GDP + CMP (R00517, EC 2.7.1.48). Catalysed by uridine kinase: F7984_13435, F7984_14085.
- Cytidine => Uridine. Cytidine + H2O <=> Uridine + Ammonia (R01878, EC 3.5.4.5). Catalysed by cytidine deaminase: F7984_03680, F7984_18490.
- Cytidine <=> Cytosine. Cytidine + Orthophosphate <=> Cytosine + alpha-D-Ribose 1-phosphate (R02296, EC 2.4.2.2). Catalysed by pyrimidine-nucleoside phosphorylase: F7984_18500.
- dCMP => dUMP. dCMP + H2O <=> dUMP + Ammonia (R01663, EC 3.5.4.12). Catalysed by dCMP deaminase: F7984_13955.
- dUMP => dUDP. ATP + dUMP <=> ADP + dUDP (R02098, EC 2.7.4.9). Catalysed by dTMP kinase: F7984_00165.
- dUMP => Deoxyuridine. dUMP + H2O <=> Deoxyuridine + Orthophosphate (R02102, EC 3.1.3.5). Catalysed by 2',3'-cyclic-nucleotide 2'-phosphodiesterase / 3'-nucleotidase / 5'-nucleotidase: F7984_18625.
- Deoxyuridine => dUMP. ATP + Deoxyuridine <=> ADP + dUMP (R02099, EC 2.7.1.21). Catalysed by thymidine kinase: F7984_18120.
- dCMP => Deoxycytidine. dCMP + H2O <=> Deoxycytidine + Orthophosphate (R01664, EC 3.1.3.5). Catalysed by 2',3'-cyclic-nucleotide 2'-phosphodiesterase / 3'-nucleotidase / 5'-nucleotidase: F7984_18625.
- Deoxycytidine => dCMP. ATP + Deoxycytidine <=> ADP + dCMP (R01666, EC 2.7.1.74). Catalysed by deoxyadenosine/deoxycytidine kinase: F7984_00085.
- dCMP <=> dCDP. ATP + dCMP <=> ADP + dCDP (R01665, EC 2.7.4.25). Catalysed by CMP/dCMP kinase: F7984_11570.
- Deoxycytidine => Deoxyuridine. Deoxycytidine + H2O <=> Deoxyuridine + Ammonia (R02485, EC 3.5.4.5). Catalysed by cytidine deaminase: F7984_03680, F7984_18490.
- dTMP => Thymidine. dTMP + H2O <=> Thymidine + Orthophosphate (R01569, EC 3.1.3.5). Catalysed by 2',3'-cyclic-nucleotide 2'-phosphodiesterase / 3'-nucleotidase / 5'-nucleotidase: F7984_18625.
- Thymidine => dTMP. ATP + Thymidine <=> ADP + dTMP (R01567, EC 2.7.1.21). Catalysed by thymidine kinase: F7984_18120.
- Thymidine <=> Thymine. Thymidine + Orthophosphate <=> Thymine + 2-Deoxy-D-ribose 1-phosphate (R01570, EC 2.4.2.2). Catalysed by pyrimidine-nucleoside phosphorylase: F7984_18500.
- dTTP => dTMP. dTTP + H2O <=> dTMP + Diphosphate (R11323, EC 3.6.1.-). Catalysed by nucleoside triphosphate pyrophosphatase: F7984_14400.
- Adenosine <=> Adenine. Adenosine + Orthophosphate <=> Adenine + alpha-D-Ribose 1-phosphate (R01561, EC 2.4.2.1). Catalysed by purine-nucleoside phosphorylase: F7984_11850; purine-nucleoside phosphorylase: deoD; purine-nucleoside/S-methyl-5'-thioadenosine phosphorylase / adenosine deaminase: pgeF.
- Xanthine => Xanthosine 5'-phosphate. Xanthosine 5'-phosphate + Diphosphate <=> Xanthine + 5-Phospho-alpha-D-ribose 1-diphosphate (R02142, EC 2.4.2.22, 2.4.2.8). Catalysed by hypoxanthine phosphoribosyltransferase: hpt; xanthine phosphoribosyltransferase: F7984_11215.
- Xanthosine 5'-phosphate => Xanthosine. Xanthosine 5'-phosphate + H2O <=> Xanthosine + Orthophosphate (R02719, EC 3.1.3.5). Catalysed by 2',3'-cyclic-nucleotide 2'-phosphodiesterase / 3'-nucleotidase / 5'-nucleotidase: F7984_18625.
- Xanthosine <=> Xanthine. Xanthosine + Orthophosphate <=> Xanthine + alpha-D-Ribose 1-phosphate (R02297, EC 2.4.2.1). Catalysed by purine-nucleoside phosphorylase: F7984_11850; purine-nucleoside phosphorylase: deoD.
- UTP => UMP. UTP + H2O <=> UMP + Diphosphate (R00662, EC 3.6.1.-). Catalysed by nucleoside triphosphate pyrophosphatase: F7984_14400.
- CTP => CMP. CTP + H2O <=> CMP + Diphosphate (R00515, EC 3.6.1.-). Catalysed by nucleoside triphosphate pyrophosphatase: F7984_14400.
- XTP => Xanthosine 5'-phosphate. XTP + H2O <=> Xanthosine 5'-phosphate + Diphosphate (R02720, EC 3.6.1.66). Catalysed by XTP/dITP diphosphohydrolase: F7984_14840.
- dIDP <=> dITP. ATP + dIDP <=> ADP + dITP (R03530, EC 2.7.4.6). Catalysed by nucleoside-diphosphate kinase: F7984_11495.
- dITP => 2'-Deoxyinosine 5'-phosphate. dITP + H2O <=> 2'-Deoxyinosine 5'-phosphate + Diphosphate (R03531, EC 3.6.1.66). Catalysed by XTP/dITP diphosphohydrolase: F7984_14840.
- 2'-Deoxyinosine 5'-phosphate => Deoxyinosine. 2'-Deoxyinosine 5'-phosphate + H2O <=> Deoxyinosine + Orthophosphate (R12958, EC 3.1.3.5). Catalysed by 2',3'-cyclic-nucleotide 2'-phosphodiesterase / 3'-nucleotidase / 5'-nucleotidase: F7984_18625.
- Deoxyinosine <=> Hypoxanthine. Deoxyinosine + Orthophosphate <=> Hypoxanthine + 2-Deoxy-D-ribose 1-phosphate (R02748, EC 2.4.2.1). Catalysed by purine-nucleoside phosphorylase: F7984_11850; purine-nucleoside phosphorylase: deoD.
- XTP => XDP. XTP + H2O <=> XDP + Orthophosphate (R12589, EC 3.6.1.73). Catalysed by inosine/xanthosine triphosphatase: F7984_15485.
- ITP => IDP. ITP + H2O <=> IDP + Orthophosphate (R00719, EC 3.6.1.73). Catalysed by inosine/xanthosine triphosphatase: F7984_15485.
- IDP <=> ITP. ATP + IDP <=> ADP + ITP (R00722, EC 2.7.4.6). Catalysed by nucleoside-diphosphate kinase: F7984_11495.
- dAMP <=> dADP. ATP + dAMP <=> ADP + dADP (R01547, EC 2.7.4.3). Catalysed by adenylate kinase: F7984_00755.
- dAMP => Deoxyadenosine. dAMP + H2O <=> Deoxyadenosine + Orthophosphate (R02088, EC 3.1.3.5). Catalysed by 2',3'-cyclic-nucleotide 2'-phosphodiesterase / 3'-nucleotidase / 5'-nucleotidase: F7984_18625.
- Deoxyadenosine => dAMP. ATP + Deoxyadenosine <=> ADP + dAMP (R02089, EC 2.7.1.76). Catalysed by deoxyadenosine/deoxycytidine kinase: F7984_00085.
- Deoxyadenosine <=> Adenine. Deoxyadenosine + Orthophosphate <=> Adenine + 2-Deoxy-D-ribose 1-phosphate (R02557, EC 2.4.2.1). Catalysed by purine-nucleoside phosphorylase: F7984_11850; purine-nucleoside phosphorylase: deoD.

Modules complete in this genome
- Adenine ribonucleotide biosynthesis, IMP => ADP,ATP (M00049)
- Guanine ribonucleotide biosynthesis, IMP => GDP,GTP (M00050)
- Pyrimidine ribonucleotide biosynthesis, UMP => UDP/UTP,CDP/CTP (M00052)
- Deoxyribonucleotide biosynthesis, ADP/GDP/CDP/UDP => dATP/dGTP/dCTP/dUTP (M00053)
- Pyrimidine deoxyribonucleotide biosynthesis, UDP => dTTP (M00938)
